1496.3132.PATRIC.KEGGprot.bhi (csbl/cdifficile_diet_interactions): Galactose metabolism
Organism: an organism or community that the file does not name
13 reactions and 40 genes.
The model file names no subsystems; reactions are grouped by the subsystem or pathway that their identifiers have in BiGG, VMH, KEGG or MetaCyc, so a group may be only a fragment of its pathway.
Gene identifiers with a prefix, such as cdc:CD196_0424, appear to be sequence matches in KEGG and can belong to other species.

reaction | equation | compartment | EC | gene rule | PMID
Sucrose Alpha-Glucohydrolase | Sucrose + H2O ⇌ D-Fructose + ALPHA-D-GLUCOSE | cytosol | 3.2.1.10, 3.2.1.20, 3.2.1.26 | cdc:CD196_0424 or bcoh:BC6307_05690 or bif:N288_07385 | -
Stachyose Fructohydrolase | Stachyose + H2O ⇌ Manninotriose + D-Fructose | cytosol | 3.2.1.26 | bcoh:BC6307_05690 | -
Raffinose Fructohydrolase | Melitose + H2O ⇌ Melibiose + D-Fructose | cytosol | 3.2.1.26 | bcoh:BC6307_05690 | -
Protein-N(pai)-phosphohistidine:sugar N(pai)-phosphotransferase | Dulcose + Protein N-pros-phosphohistidine ⇌ Galactitol 1-phosphate + Protein histidine | cytosol | 2.7.1.69 | cdf:CD630_00430 or cdf:CD630_00410 or cdc:CD196_0043 or toc:Toce_1446 or cdc:CD196_2168 or cdc:CD196_2170 or cdf:CD630_23260 or cdf:CD630_22820 or cdc:CD196_2136 or cdc:CD196_2135 or cdc:CD196_0964 | -
Protein-N(pai)-phosphohistidine:sugar N(pai)-phosphotransferase | beta-Lactose + Protein N-pros-phosphohistidine ⇌ Lactose-6-phosphate + Protein histidine | cytosol | 2.7.1.69 | csb:CLSA_c41100 or cia:BEN51_10670 or sscu:CEP64_06360 or ssch:LH95_06740 or sri:SELR_04240 or str:Sterm_3458 or roc:HF520_11835 or stb:SGPB_0908 or cbv:U729_2187 or str:Sterm_3457 or sll:SLITO_v1c06890 or lalw:BTM29_10595 or san:gbs1330 or erm:EYR00_14535 or lfm:LF20184_07460 | -
Protein-N(pai)-phosphohistidine:N-Acetyl-D-galactosamine N(pai)-phosphotransferase | N-Acetyl-beta-D-galactosamine + Protein N-pros-phosphohistidine ⇌ N-Acetyl-D-galactosamine 6-phosphate + Protein histidine | cytosol | 2.7.1.69 | stea:C0679_02715 or arf:AR1Y2_0555 | -
4-epimerase | UDP-glucose ⇌ UDP-galactose | cytosol | 5.1.3.2 | cdc:CD196_2555 | -
UDPglucose:alpha-D-galactose-1-phosphate uridylyltransferase | D-Galactose 1-phosphate + UDP-glucose ⇌ UDP-galactose + Glucose-1-phosphate | cytosol | 2.7.7.12 | cdc:CD196_1203 | -
ATP:D-tagatose-6-phosphate 1-phosphotransferase | D-Tagatose 6-phosphate + ATP ⇌ D-Tagatose 1,6-biphosphate + ADP + H+ | cytosol | 2.7.1.11, 2.7.1.144, 2.7.1.56 | cdf:CD630_31100 or cdf:CD630_33950 or cdc:CD196_3227 or pdc:CDIF630_03359 | -
CTP:D-Tagatose 6-phosphate 1-phosphotransferase | CTP + D-Tagatose 6-phosphate ⇌ CDP + H+ + D-Tagatose 1,6-biphosphate | cytosol | 2.7.1.11 | cdf:CD630_33950 or pdc:CDIF630_03359 | -
ITP:D-Tagatose 6-phosphate 1-phosphotransferase | ITP + D-Tagatose 6-phosphate ⇌ IDP + H+ + D-Tagatose 1,6-biphosphate | cytosol | 2.7.1.11 | cdf:CD630_33950 or pdc:CDIF630_03359 | -
UTP:D-Tagatose 6-phosphate 1-phosphotransferase | UTP + D-Tagatose 6-phosphate ⇌ UDP + H+ + D-Tagatose 1,6-biphosphate | cytosol | 2.7.1.11 | cdf:CD630_33950 or pdc:CDIF630_03359 | -
D-Tagatose 1,6-Bisphosphate D-Glyceraldehyde-3-Phosphate-Lyase (Glycerone-Phosphate-Forming) | D-Tagatose 1,6-biphosphate ⇌ Glycerone-phosphate + Glyceraldehyde3-phosphate | cytosol | 4.1.2.40 | lgo:JCM16774_0618 or cdc:CD196_2866 or cdc:CD196_3224 | -